lys_ana (SBRG/MetPath): Oxidative Phosphorylation
Organism: Escherichia coli str. K-12 substr. MG1655
52 reactions and 99 genes.

1. ATP synthase (four protons for one ATP) (periplasm) (ATPS4rpp), EC 3.6.3.14
   ADP [cytosol] + Phosphate [cytosol] + 4 H+ [periplasm] <=> ATP [cytosol] + 3 H+ [cytosol] + H2O [cytosol]
   Genes: ((atpF and atpE and atpB) and (atpC and atpD and atpG and atpA and atpH) and atpI) or ((atpF and atpE and atpB) and (atpC and atpD and atpG and atpA and atpH))

2. Gamma-butyrobetainyl-CoA: carnitine CoA transferase (CRNBTCT), EC 2.8.3.21
   Gamma-butyrobetainyl-CoA + L-Carnitine <=> L-Carnitinyl-CoA + Gamma-butyrobetaine  (cytosol)
   Genes: caiB

3. Carnitine-CoA racemase (CRNCAR), EC 5.1.1
   L-Carnitinyl-CoA <=> D-carnitinyl-CoA  (cytosol)
   Genes: caiD

4. Crotonobetainyl-CoA: carnitine CoA transferase (CRNCBCT), EC 2.8.3.21
   L-Carnitine + Crotonobetainyl-CoA <=> L-Carnitinyl-CoA + Crotonobetaine  (cytosol)
   Genes: caiB

5. Carnityl-CoA dehydratse (CRNCDH), EC 4.2.1.149
   L-Carnitinyl-CoA <=> Crotonobetainyl-CoA + H2O  (cytosol)
   Genes: caiD

6. Crotonobetaine-CoA Ligase (CTBTCAL2)
   ATP + CoA + Crotonobetaine => ADP + Crotonobetainyl-CoA + Phosphate  (cytosol)
   Genes: caiC

7. Carnitine-CoA Ligase (CRNCAL2)
   ATP + CoA + L-Carnitine => ADP + L-Carnitinyl-CoA + Phosphate  (cytosol)
   Genes: caiC

8. D-Carnitine-CoA Ligase (CRNDCAL2)
   ATP + CoA + D-Carnitine => ADP + D-carnitinyl-CoA + Phosphate  (cytosol)
   Genes: caiC

9. Cytochrome oxidase bd (ubiquinol-8: 2 protons) (periplasm) (CYTBDpp)
   2 H+ [cytosol] + 0.5 O2 [cytosol] + Ubiquinol-8 [cytosol] => H2O [cytosol] + Ubiquinone-8 [cytosol] + 2 H+ [periplasm]
   Genes: (appC and appB) or (cydA and cydB)

10. Cytochrome oxidase bo3 (ubiquinol-8: 4 protons) (periplasm) (CYTBO3_4pp)
   4 H+ [cytosol] + 0.5 O2 [cytosol] + Ubiquinol-8 [cytosol] => H2O [cytosol] + Ubiquinone-8 [cytosol] + 4 H+ [periplasm]
   Genes: cyoD and cyoC and cyoB and cyoA

11. Formate dehydrogenase (quinone-8) (periplasm) (FDH4pp)
   2 H+ [cytosol] + Ubiquinone-8 [cytosol] + Formate [periplasm] => Ubiquinol-8 [cytosol] + CO2 [periplasm] + H+ [periplasm]
   Genes: (fdoI and fdoH and fdoG) or (fdnG and fdnH and fdnI)

12. Glycerol-3-phosphate dehydrogenase (ubiquinone-8) (G3PD5)
   Glycerol 3-phosphate + Ubiquinone-8 => Dihydroxyacetone phosphate + Ubiquinol-8  (cytosol)
   Genes: (glpA and glpB and glpC) or glpD

13. Glucose dehydrogenase (ubiquinone-8 as acceptor) (periplasm) (GLCDpp)
   Ubiquinone-8 [cytosol] + D-Glucose [periplasm] + H2O [periplasm] => Ubiquinol-8 [cytosol] + D-Gluconate [periplasm] + H+ [periplasm]
   Genes: gcd or yliI

14. Hydrogenase (ubiquinone-8: 2 protons) (periplasm) (HYD1pp)
   2 H+ [cytosol] + H2 [cytosol] + Ubiquinone-8 [cytosol] => Ubiquinol-8 [cytosol] + 2 H+ [periplasm]
   Genes: (hyaA and hyaB and hyaC) or (hybC and hybB and hybA and hybO) or (hycG and hycF and hycE and hycD and hycC and hycB)

15. L-Lactate dehydrogenase (ubiquinone) (L_LACD2), EC 1.1.2.3
   L-Lactate + Ubiquinone-8 => Pyruvate + Ubiquinol-8  (cytosol)
   Genes: lldD or (ykgE and ykgF and ykgG)

16. Pyruvate oxidase (POX)
   H2O + Pyruvate + Ubiquinone-8 => Acetate + CO2 + Ubiquinol-8  (cytosol)
   Genes: poxB

17. D-lactate dehydrogenase (LDH_D2)
   D-Lactate + Ubiquinone-8 => Pyruvate + Ubiquinol-8  (cytosol)
   Genes: dld

18. NADH dehydrogenase (ubiquinone-8 & 3 protons) (periplasm) (NADH16pp), EC 1.6.5.3
   4 H+ [cytosol] + NADH [cytosol] + Ubiquinone-8 [cytosol] => NAD+ [cytosol] + Ubiquinol-8 [cytosol] + 3 H+ [periplasm]
   Genes: nuoN and nuoM and nuoL and nuoK and nuoJ and nuoI and nuoH and nuoG and nuoF and nuoE and nuoC and nuoB and nuoA

19. NADH dehydrogenase (ubiquinone-8 ) (NADH5)
   H+ + NADH + Ubiquinone-8 => NAD+ + Ubiquinol-8  (cytosol)
   Genes: ndh

20. NADPH Quinone Reductase (Ubiquinone-8) (NADPHQR2)
   H+ + NADPH + Ubiquinone-8 => NADP+ + Ubiquinol-8  (cytosol)
   Genes: mdaB

21. NAD transhydrogenase (NADTRHD), EC 1.6.1.1, 1.6.1.2, 1.6.1.3
   NAD+ + NADPH => NADH + NADP+  (cytosol)
   Genes: sthA or (pntB and pntA)

22. Nitrate reductase (Ubiquinol-8) (periplasm) (NO3R1pp)
   2 H+ [cytosol] + Nitrate [cytosol] + Ubiquinol-8 [cytosol] => H2O [cytosol] + Nitrite [cytosol] + Ubiquinone-8 [cytosol] + 2 H+ [periplasm]
   Genes: (narV and narW and narY and narZ) or (narG and narH and narJ and narI)

23. Nitrite Reductase (NADH) (NTRIR2x), EC 1.7.1.15, 1.7.1.4
   5 H+ + 3 NADH + Nitrite => 2 H2O + 3 NAD+ + Ammonium  (cytosol)
   Genes: nirB and nirD

24. Polyphosphate kinase (PPK2r)
   ATP + Diphosphate <=> ADP + Inorganic triphosphate  (cytosol)
   Genes: ppk

25. Polyphosphate kinase (PPKr)
   ATP + Phosphate <=> ADP + Diphosphate  (cytosol)
   Genes: ppk

26. Quinol monooxygenase (Ubiquinol-8) (QMO2)
   2 O2 + Ubiquinol-8 => 2 H+ + 2 Superoxide anion + Ubiquinone-8  (cytosol)
   Genes: ygiN

27. Succinate dehydrogenase (irreversible) (SUCDi)
   Ubiquinone-8 + Succinate => Fumarate + Ubiquinol-8  (cytosol)
   Genes: sdhC and sdhD and sdhA and sdhB

28. NAD(P) transhydrogenase (periplasm) (THD2pp), EC 1.6.1.1
   NADH [cytosol] + NADP+ [cytosol] + 2 H+ [periplasm] => 2 H+ [cytosol] + NAD+ [cytosol] + NADPH [cytosol]
   Genes: pntB and pntA

29. Thioredoxin reductase (NADPH) (TRDR), EC 1.6.4.5, 1.8.1.9
   H+ + NADPH + Oxidized thioredoxin => NADP+ + Reduced thioredoxin  (cytosol)
   Genes: (trxA and trxB) or (trxB and trxC)

30. Cytochrome oxidase bd (menaquinol-8: 2 protons) (periplasm) (CYTBD2pp)
   2 H+ [cytosol] + Menaquinol 8 [cytosol] + 0.5 O2 [cytosol] => H2O [cytosol] + Menaquinone 8 [cytosol] + 2 H+ [periplasm]
   Genes: appC and appB

31. Formate Dehydrogenase (menaquinone-8) (periplasm) (FDH5pp)
   2 H+ [cytosol] + Menaquinone 8 [cytosol] + Formate [periplasm] => Menaquinol 8 [cytosol] + CO2 [periplasm] + H+ [periplasm]
   Genes: (fdnG and fdnH and fdnI) or (fdoI and fdoH and fdoG)

32. Dimethyl sulfoxide reductase (Menaquinol 8) (DMSOR1)
   Dimethyl sulfoxide + Menaquinol 8 => Dimethyl sulfide + H2O + Menaquinone 8  (cytosol)
   Genes: (ynfE and ynfF and ynfG and ynfH) or (dmsA and dmsB and dmsC)

33. Glycerol-3-phosphate dehydrogenase (menaquinone-8) (G3PD6)
   Glycerol 3-phosphate + Menaquinone 8 => Dihydroxyacetone phosphate + Menaquinol 8  (cytosol)
   Genes: glpA and glpB and glpC

34. Dimethyl sulfoxide reductase (Menaquinol 8) (periplasm) (DMSOR1pp)
   Menaquinol 8 [cytosol] + Dimethyl sulfoxide [periplasm] => Menaquinone 8 [cytosol] + Dimethyl sulfide [periplasm] + H2O [periplasm]
   Genes: torZ and torY

35. Hydrogenase (menaquinone8: 2 protons) (periplasm) (HYD2pp)
   2 H+ [cytosol] + H2 [cytosol] + Menaquinone 8 [cytosol] => Menaquinol 8 [cytosol] + 2 H+ [periplasm]
   Genes: (hyaA and hyaB and hyaC) or (hybC and hybB and hybA and hybO)

36. Nitrate reductase (Menaquinol-8) (periplasm) (NO3R2pp)
   2 H+ [cytosol] + Menaquinol 8 [cytosol] + Nitrate [cytosol] => H2O [cytosol] + Menaquinone 8 [cytosol] + Nitrite [cytosol] + 2 H+ [periplasm]
   Genes: (narV and narW and narY and narZ) or (narG and narH and narJ and narI)

37. L-Lactate dehydrogenase (menaquinone) (L_LACD3), EC 1.1.2.3
   L-Lactate + Menaquinone 8 => Menaquinol 8 + Pyruvate  (cytosol)
   Genes: lldD or (ykgE and ykgF and ykgG)

38. Quinol monooxygenase (menaquinol 8) (QMO3)
   Menaquinol 8 + 2 O2 => 2 H+ + Menaquinone 8 + 2 Superoxide anion  (cytosol)
   Genes: ygiN

39. NADH dehydrogenase (menaquinone-8 & 0 protons) (NADH10)
   H+ + Menaquinone 8 + NADH => Menaquinol 8 + NAD+  (cytosol)
   Genes: ndh

40. Trimethylamine N-oxide reductase (menaquinol 8) (TMAOR1)
   H+ + Menaquinol 8 + Trimethylamine N-oxide => H2O + Menaquinone 8 + Trimethylamine  (cytosol)
   Genes: (dmsA and dmsB and dmsC) or (ynfE and ynfF and ynfG and ynfH)

41. NADH dehydrogenase (menaquinone-8 & 3 protons) (periplasm) (NADH17pp), EC 1.6.5.3
   4 H+ [cytosol] + Menaquinone 8 [cytosol] + NADH [cytosol] => Menaquinol 8 [cytosol] + NAD+ [cytosol] + 3 H+ [periplasm]
   Genes: nuoN and nuoM and nuoL and nuoK and nuoJ and nuoI and nuoH and nuoG and nuoF and nuoE and nuoC and nuoB and nuoA

42. Trimethylamine N-oxide reductase (menaquinol 8) (periplasm) (TMAOR1pp)
   Menaquinol 8 [cytosol] + H+ [periplasm] + Trimethylamine N-oxide [periplasm] => Menaquinone 8 [cytosol] + H2O [periplasm] + Trimethylamine [periplasm]
   Genes: (torC and torA) or (torZ and torY)

43. NADPH Quinone Reductase (Menaquinone-8) (NADPHQR3)
   H+ + Menaquinone 8 + NADPH => Menaquinol 8 + NADP+  (cytosol)
   Genes: mdaB

44. Dimethyl sulfoxide reductase (Demethylmenaquinol 8) (DMSOR2)
   2-Demethylmenaquinol 8 + Dimethyl sulfoxide => 2-Demethylmenaquinone 8 + Dimethyl sulfide + H2O  (cytosol)
   Genes: dmsA and dmsB and dmsC

45. Glycerol-3-phosphate dehydrogenase (demethylmenaquinone-8) (G3PD7), EC 1.1.99.5
   2-Demethylmenaquinone 8 + Glycerol 3-phosphate => 2-Demethylmenaquinol 8 + Dihydroxyacetone phosphate  (cytosol)
   Genes: glpA and glpB and glpC

46. Dimethyl sulfoxide reductase (Demethylmenaquinol 8) (periplasm) (DMSOR2pp)
   2-Demethylmenaquinol 8 [cytosol] + Dimethyl sulfoxide [periplasm] => 2-Demethylmenaquinone 8 [cytosol] + Dimethyl sulfide [periplasm] + H2O [periplasm]
   Genes: torZ and torY

47. Hydrogenase (Demethylmenaquinone-8: 2 protons) (periplasm) (HYD3pp), EC 1.18.99.1
   2-Demethylmenaquinone 8 [cytosol] + 2 H+ [cytosol] + H2 [cytosol] => 2-Demethylmenaquinol 8 [cytosol] + 2 H+ [periplasm]
   Genes: (hyaA and hyaB and hyaC) or (hybC and hybB and hybA and hybO)

48. Trimethylamine N-oxide reductase (demethylmenaquinol 8) (TMAOR2)
   2-Demethylmenaquinol 8 + H+ + Trimethylamine N-oxide => 2-Demethylmenaquinone 8 + H2O + Trimethylamine  (cytosol)
   Genes: dmsA and dmsB and dmsC

49. NADH dehydrogenase (demethylmenaquinone-8 & 3 protons) (periplasm) (NADH18pp), EC 1.6.5.3
   2-Demethylmenaquinone 8 [cytosol] + 4 H+ [cytosol] + NADH [cytosol] => 2-Demethylmenaquinol 8 [cytosol] + NAD+ [cytosol] + 3 H+ [periplasm]
   Genes: nuoN and nuoM and nuoL and nuoK and nuoJ and nuoI and nuoH and nuoG and nuoF and nuoE and nuoC and nuoB and nuoA

50. Trimethylamine N-oxide reductase (demethylmenaquinol 8) (periplasm) (TMAOR2pp)
   2-Demethylmenaquinol 8 [cytosol] + H+ [periplasm] + Trimethylamine N-oxide [periplasm] => 2-Demethylmenaquinone 8 [cytosol] + H2O [periplasm] + Trimethylamine [periplasm]
   Genes: (torC and torA) or (torZ and torY)

51. NADH dehydrogenase (demethylmenaquinone-8 & 0 protons) (NADH9)
   2-Demethylmenaquinone 8 + H+ + NADH => 2-Demethylmenaquinol 8 + NAD+  (cytosol)
   Genes: ndh

52. NADPH Quinone Reductase (2-Demethylmenaquinone-8) (NADPHQR4)
   2-Demethylmenaquinone 8 + H+ + NADPH => 2-Demethylmenaquinol 8 + NADP+  (cytosol)
   Genes: mdaB

Genes: atpF, atpE, atpB, atpC, atpD, atpG, atpA, atpH, atpI, caiB, caiC, caiD, appC, appB, cydA, cydB, cyoD, cyoC, cyoB, cyoA, ynfE, ynfF, ynfG, ynfH, dmsA, dmsB, dmsC, torZ, torY, fdoI, fdoH, fdoG, fdnG, fdnH, fdnI, glpA, glpB, glpC, glpD, gcd, yliI, hyaA, hyaB, hyaC, hybC, hybB, hybA, hybO, hycG, hycF, hycE, hycD, hycC, hycB, lldD, ykgE, ykgF, ykgG, dld, ndh, nuoN, nuoM, nuoL, nuoK, nuoJ, nuoI, nuoH, nuoG, nuoF, nuoE, nuoC, nuoB, nuoA, mdaB, sthA, pntB, pntA, narV, narW, narY, narZ, narG, narH, narJ, narI, nirB, nirD, poxB, ppk, ygiN, sdhC, sdhD, sdhA, sdhB, torC, torA, trxA, trxB, trxC